Glycine and Serine Metabolism in an organism or community that the file does not name
Subsystem of SRR9220051.asm1 (Gibbons-Lab/2021_microbiome_course_data), a genome-scale metabolic model of an organism or community that the file does not name. It holds 17 reactions and 30 genes.
The model file names no subsystems; reactions are grouped by the subsystem or pathway that their identifiers have in BiGG, VMH, KEGG or MetaCyc, so a group may be only a fragment of its pathway.

reaction | equation | compartment | EC | gene rule | PMID
4HTHRA: 4-hydroxy-L-threonine aldolase | 4-Hydroxy-L-threonine <-> Glycolaldehyde + Glycine | cytosol | - | k141_100_127 | -
GHMT2r: Glycine hydroxymethyltransferase, reversible | L-Serine + 5,6,7,8-Tetrahydrofolate <-> Glycine + H2O + 5,10-Methylenetetrahydrofolate | cytosol | 2.1.2.1 | k141_209_84 or k141_273_32 | -
GLYAT: Glycine C-acetyltransferase | Acetyl-CoA + Glycine <-> L-2-Amino-3-oxobutanoate + CoA | cytosol | 2.3.1.29, 2.3.1.37 | k141_265_46 | -
AHGDx: (S)-alpha-hydroxyglutarate dehydrogenase | (S)-2-Hydroxyglutarate + NAD+ <-> 2-Oxoglutarate + H+ + NADH | cytosol | 1.1.1.272, 1.1.1.399 | k141_121_14 | -
DSERDHr: D-serine dehydrogenase | NADP+ + D-Serine <-> 2-Aminomalonate semialdehyde + H+ + NADPH | cytosol | - | k141_92_36 | -
LSERDHr: L-serine dehydrogenase | NADP+ + L-Serine <-> 2-Aminomalonate semialdehyde + H+ + NADPH | cytosol | 1.1.1.276 | k141_92_36 | -
GLYCK2: Glycerate kinase | ATP + (R)-Glycerate -> D-Glycerate 2-phosphate + ADP + H+ | cytosol | 2.7.1.165, 2.7.1.31 | k141_247_1 or k141_72_122 or k141_84_26 | -
HSDxi: Homoserine dehydrogenase  NADH   irreversible | L-Aspartate 4-semialdehyde + H+ + NADH -> L-Homoserine + NAD+ | cytosol | 1.1.1.3 | k141_5_44 | -
PGCD: Phosphoglycerate dehydrogenase | 3-Phospho-D-glycerate + NAD+ -> 3-Phosphohydroxypyruvate + H+ + NADH | cytosol | 1.1.1.95 | k141_121_14 or k141_12_17 or k141_272_62 or (k141_105_10 and k141_121_14) | -
PSERT: Phosphoserine transaminase | 3-Phosphohydroxypyruvate + L-Glutamate -> 2-Oxoglutarate + O-Phospho-L-serine | cytosol | 2.6.1.52 | k141_52_2 | -
PSP_L: Phosphoserine phosphatase (L-serine) | H2O + O-Phospho-L-serine -> Phosphate + L-Serine | cytosol | 3.1.3.3 | k141_137_24 or k141_195_56 | -
SERD_L: L-serine deaminase | L-Serine -> Ammonium + Pyruvate | cytosol | 4.3.1.15, 4.3.1.17, 4.3.1.19 | k141_105_122 or k141_191_2 or k141_272_79 or k141_84_17 or k141_84_22 or k141_86_8 or (k141_105_122 and k141_272_79) | -
PSP_Lpp: Phospho-L-serine phosphatase (periplasmic) | H2O + O-Phospho-L-serine -> Phosphate + L-Serine | periplasm | 3.1.3.3 | k141_238_35 or k141_89_17 | -
SARCOX: Sarcosine oxidase | H2O + O2 + Sarcosine -> Formaldehyde + Glycine + Hydrogen peroxide | cytosol | 1.5.3.1 | k141_188_21 or k141_209_87 | -
SERD_D: D-serine deaminase | D-Serine -> Ammonium + Pyruvate | cytosol | 4.3.1.18 | k141_105_122 or k141_150_10 | -
SHGO: S-2-hydroxyglutarate oxidase | (S)-2-Hydroxyglutarate + O2 -> 2-Oxoglutarate + Hydrogen peroxide | cytosol | - | k141_72_3 | -
THRD: L-threonine dehydrogenase | NAD+ + L-Threonine -> L-2-Amino-3-oxobutanoate + H+ + NADH | cytosol | 1.1.1.103 | k141_227_11 or k141_265_47 | -

Genes: k141_100_127, k141_121_14, k141_92_36, k141_209_84, k141_273_32, k141_265_46, k141_247_1, k141_72_122, k141_84_26, k141_5_44, k141_12_17, k141_272_62, k141_105_10, k141_52_2, k141_137_24, k141_195_56, k141_238_35, k141_89_17, k141_188_21, k141_209_87, k141_105_122, k141_150_10, k141_191_2, k141_272_79, k141_84_17, k141_84_22, k141_86_8, k141_72_3, k141_227_11, k141_265_47